Drug metabolism in Streptococcus mutans U138
Subsystem of AGORA2 Streptococcus mutans U138, a genome-scale metabolic model of Streptococcus mutans U138, version 2.01. It holds 4 reactions and 3 genes.

1. Chloramphenicol Microbiota nitroreduction
   Chloramphenicol + proton + Nicotinamide adenine dinucleotide phosphate - reduced <=> Water + Nicotinamide adenine dinucleotide phosphate + Nitrosochloramphenicol  (cytosol)
   Genes: 857135.3.1244.peg or 857135.3.907.peg

2. Clonazepam Microbiota nitroreduction
   Clonazepam + 3 proton + 3 Nicotinamide adenine dinucleotide phosphate - reduced <=> 7-Aminoclonazepam + 2 Water + 3 Nicotinamide adenine dinucleotide phosphate  (cytosol)
   Genes: 857135.3.1244.peg or 857135.3.907.peg

3. Cytidine Deaminase (Gemcitabine)
   Gemcitabine + Water + proton => 2,2-Difluorodeoxyuridine + Ammonium  (cytosol)
   Genes: 857135.3.396.peg

4. Nitrazepam Microbiota nitroreduction
   3 proton + 3 Nicotinamide adenine dinucleotide phosphate - reduced + Nitrazepam, Benzalin, Neozepam <=> 7-Amino Nitrozepam + 2 Water + 3 Nicotinamide adenine dinucleotide phosphate  (cytosol)
   Genes: 857135.3.1244.peg or 857135.3.907.peg

Genes: 857135.3.1244.peg, 857135.3.907.peg, 857135.3.396.peg